A KEGG organism pathway
Organism: Anaplasma marginale St. Maries (Prokaryotes > Bacteria > Alphaproteobacteria > Anaplasma)
Genes are placed on KEGG's reference pathway by orthology. The organism may not use every step.

Genes:
ligA (AM152): DNA ligase (NAD+) [K01972; EC 6.5.1.2]
polA (AM1214): DNA polymerase [K02335; EC 2.7.7.7]
uvrD (AM369): ATP-dependent DNA helicase UvrD/PcrA/SRS2 [K03657; EC 5.6.2.4]
uvrA (AM456): excinuclease ABC subunit A [K03701]
uvrB (AM1243): excinuclease ABC subunit B [K03702]
uvrC (AM385): excinuclease ABC subunit C [K03703]
mfd (AM125): transcription-repair coupling factor (superfamily II helicase) [K03723; EC 5.6.2.4]

The pathway described above: Nucleotide excision repair - Anaplasma marginale St. Maries
KEGG pathway ama03420
Class: Genetic Information Processing > Replication and repair
